Glucosinolate biosynthesis in Francisella tularensis subsp. tularensis (strain SCHU S4 / Schu 4)
Subsystem of Path2Models BMID000000140393, a genome-scale metabolic model of Francisella tularensis subsp. tularensis (strain SCHU S4 / Schu 4). It holds 3 reactions and 1 gene.
The model assigns no subsystems; reactions are grouped by the KEGG pathway of their KEGG reaction, so a group may be only a fragment of its pathway. Arrows are two-way because the pipeline did not curate directions.

1. L-Valine:2-oxoglutarate aminotransferase (MNXR32586_i), EC 2.6.1.42, 2.6.1.6
   3-methyl-2-oxobutanoate + L-glutamate <=> L-valine zwitterion + 2-oxoglutarate  (intracellular)
   Genes: FTT_0251

2. L-Isoleucine:2-oxoglutarate aminotransferase (MNXR31743_i), EC 2.6.1.42, 2.6.1.67
   2-oxoglutarate + L-isoleucine zwitterion <=> (S)-3-methyl-2-oxovalerate + L-glutamate  (intracellular)
   Genes: FTT_0251

3. L-Leucine:2-oxoglutarate aminotransferase (MNXR31792_i), EC 2.6.1.42, 2.6.1.6, 2.6.1.67
   4-methyl-2-oxopentanoate + L-glutamate <=> L-leucine zwitterion + 2-oxoglutarate  (intracellular)
   Genes: FTT_0251